Brevundimonas-naejangsanensis (paromita98/RECONSTRUCTION-OF-GENOME-SCALE-METABOLIC-MODEL): stearate biosynthesis I (animals and fungi)
Organism: Brevundimonas naejangsanensis
47 reactions.

- ATP + CoA + Butyrate => PPi + H+ + AMP + Butyryl-CoA in the cytosol. Butanoate:CoA ligase (AMP-forming) (EC 6.2.1.3), no gene assigned. KEGG R01176; MetaNetX MNXR106852.
- ATP + CoA + fa1 => PPi + AMP + fa1coa in the cytosol. FACOAL140(ISO) (EC 6.2.1.3), no gene assigned.
- ATP + CoA + fa4 => PPi + AMP + fa4coa in the cytosol. FACOAL150(anteiso) (EC 6.2.1.3), no gene assigned.
- ATP + CoA + fa3 => PPi + AMP + fa3coa in the cytosol. FACOAL150(ISO) (EC 6.2.1.3), no gene assigned.
- ATP + CoA + fa6 => PPi + AMP + fa6coa in the cytosol. FACOAL160(ISO) (EC 6.2.1.3), no gene assigned.
- ATP + CoA + fa12 => PPi + AMP + fa12coa in the cytosol. FACOAL170(anteiso) (EC 6.2.1.3), no gene assigned.
- ATP + CoA + fa11 => PPi + AMP + fa11coa in the cytosol. FACOAL170(ISO) (EC 6.2.1.3), no gene assigned.
- ATP [cytosol] + CoA [cytosol] + H+ [extracellular space] + Decanoate [extracellular space] => PPi [cytosol] + 2 H+ [cytosol] + AMP [cytosol] + Decanoyl-CoA [cytosol]. fatty-acid-CoA ligase (decanoate transport via vectoral Co-A coupling) (EC 6.2.1.3), no gene assigned.
- H2O + Decanoyl-CoA => H+ + CoA + Decanoate in the cytosol. decanoyl-CoA hydrolase (EC 3.1.2.2), no gene assigned. MetaNetX MNXR122908.
- ATP + CoA + Decanoate => PPi + H+ + AMP + Decanoyl-CoA in the cytosol. fatty-acid--CoA ligase (decanoate), peroxisomal (EC 6.2.1.3), no gene assigned. MetaNetX MNXR118203.
- ATP [cytosol] + CoA [cytosol] + H+ [extracellular space] + ddca [extracellular space] => PPi [cytosol] + 2 H+ [cytosol] + AMP [cytosol] + Lauroyl-CoA [cytosol]. fatty-acid-CoA ligase (dodecanoate transport via vectoral Co-A coupling) (EC 6.2.1.3), no gene assigned.
- H2O + Lauroyl-CoA => H+ + CoA + ddca in the cytosol. lauroyl-CoA hydrolase (EC 3.1.2.2), no gene assigned. MetaNetX MNXR122907.
- ATP + CoA + ddca => PPi + H+ + AMP + Lauroyl-CoA in the cytosol. acyl-coenzyme A ligase (EC 6.2.1.3), no gene assigned. MetaNetX MNXR120051.
- ATP [cytosol] + CoA [cytosol] + H+ [extracellular space] + Myristic acid [extracellular space] => PPi [cytosol] + 2 H+ [cytosol] + AMP [cytosol] + Myristoyl-CoA [cytosol]. fatty-acid-CoA ligase (tetradecanoate transport via vectoral Co-A coupling) (EC 6.2.1.3), no gene assigned.
- H2O + Myristoyl-CoA => H+ + CoA + Myristic acid in the cytosol. myristoyl-CoA hydrolase (EC 3.1.2.2), no gene assigned. MetaNetX MNXR122906.
- ATP + CoA + Myristic acid => PPi + H+ + AMP + Myristoyl-CoA in the cytosol. acyl-coenzyme A ligase (EC 6.2.1.3), no gene assigned.
- ATP [cytosol] + CoA [cytosol] + H+ [extracellular space] + tetradecenoate [extracellular space] => PPi [cytosol] + H+ [cytosol] + AMP [cytosol] + Tetradecenoyl-CoA [cytosol]. fatty-acid-CoA ligase (tetradecenoate transport via vectoral Co-A coupling) (EC 6.2.1.3), no gene assigned.
- ATP [cytosol] + CoA [cytosol] + H+ [extracellular space] + Palmitate [extracellular space] => PPi [cytosol] + 2 H+ [cytosol] + AMP [cytosol] + Palmitoyl-CoA [cytosol]. fatty-acid-CoA ligase (hexadecanoate transport via vectoral Co-A coupling) (EC 6.2.1.3), no gene assigned.
- H2O + Palmitoyl-CoA => H+ + CoA + Palmitate in the cytosol. Palmitoyl-CoA hydrolase (EC 3.1.2.2), no gene assigned. KEGG R01274; MetaNetX MNXR99131.
- ATP + CoA + Palmitate => PPi + H+ + AMP + Palmitoyl-CoA in the cytosol. Palmitate:CoA ligase (AMP-forming) (EC 6.2.1.3), no gene assigned. KEGG R01280; MetaNetX MNXR99153.
- ATP [cytosol] + CoA [cytosol] + H+ [extracellular space] + hexadecenoate [extracellular space] => PPi [cytosol] + H+ [cytosol] + AMP [cytosol] + Hexadecenoyl-CoA [cytosol]. fatty-acid-CoA ligase (hexadecenoate transport via vectoral Co-A coupling) (EC 6.2.1.3), no gene assigned.
- ATP [cytosol] + CoA [cytosol] + H+ [extracellular space] + ocdca [extracellular space] => PPi [cytosol] + 2 H+ [cytosol] + AMP [cytosol] + strcoa [cytosol]. fatty-acid-CoA ligase (octadecanoate transport via vectoral Co-A coupling) (EC 6.2.1.3), no gene assigned.
- H2O + strcoa => H+ + CoA + ocdca in the cytosol. Stearoyl-CoA hydrolase (EC 3.1.2.2), no gene assigned. KEGG R08174; MetaNetX MNXR99133.
- ATP + CoA + ocdca => PPi + H+ + AMP + strcoa in the cytosol. acyl-coenzyme A ligase (EC 6.2.1.3), no gene assigned. MetaNetX MNXR99164.
- ATP [cytosol] + CoA [cytosol] + H+ [extracellular space] + octadecenoate [extracellular space] => PPi [cytosol] + H+ [cytosol] + AMP [cytosol] + Octadecenoyl-CoA [cytosol]. fatty-acid-CoA ligase (octadecenoate transport via vectoral Co-A coupling) (EC 6.2.1.3), no gene assigned.
- ATP [cytosol] + CoA [cytosol] + H+ [extracellular space] + Hexanoate [extracellular space] => PPi [cytosol] + 2 H+ [cytosol] + AMP [cytosol] + Hexanoyl-CoA [cytosol]. fatty-acid-CoA ligase (hexanoate transport via vectoral Co-A coupling) (EC 6.2.1.3), no gene assigned.
- ATP [cytosol] + CoA [cytosol] + H+ [extracellular space] + octanoate [extracellular space] => PPi [cytosol] + 2 H+ [cytosol] + AMP [cytosol] + Octanoyl-CoA [cytosol]. fatty-acid-CoA ligase (octanoate transport via vectoral Co-A coupling) (EC 6.2.1.3), no gene assigned.
- ATP + CoA + octanoate => PPi + H+ + AMP + Octanoyl-CoA in the cytosol. octanoyl-CoA ligase (EC 6.2.1.3), no gene assigned. MetaNetX MNXR99205.
- ATP + CoA + octadecynoate => PPi + AMP + Octadecynoyl-CoA in the cytosol. fatty-acid--CoA ligase (octadecynoate) (EC 6.2.1.3), no gene assigned.
- ATP + CoA + Fatty acid (Iso-C16:1) <=> PPi + H+ + AMP + Iso-C16:1 CoA in the cytosol. fatty-acid--CoA ligase (Iso-C16:1) (EC 6.2.1.3), no gene assigned.
- ATP + CoA + Fatty acid (Anteiso-C17:1) <=> PPi + H+ + AMP + Anteiso-C17:1 CoA in the cytosol. fatty-acid--CoA ligase (anteiso-C17:1) (EC 6.2.1.3), no gene assigned.
- ATP + CoA + Fatty acid (Iso-C17:1) <=> PPi + H+ + AMP + Iso-C17:1 CoA in the cytosol. fatty-acid--CoA ligase (Iso-C17:1) (EC 6.2.1.3), no gene assigned.
- ATP + CoA + fa1 => PPi + AMP + Iso-C14:0 CoA in the cytosol. fatty-acid--CoA ligase (Iso-C14:0) (EC 6.2.1.3), no gene assigned.
- ATP + CoA + fa4 => PPi + AMP + Anteiso-C15:0 CoA in the cytosol. fatty-acid--CoA ligase (anteiso-C15:0) (EC 6.2.1.3), no gene assigned.
- ATP + CoA + fa3 => PPi + AMP + Iso-C15:0 CoA in the cytosol. fatty-acid--CoA ligase (Iso-C15:0) (EC 6.2.1.3), no gene assigned.
- ATP + CoA + fa6 => PPi + AMP + Iso-C16:0 CoA in the cytosol. fatty-acid--CoA ligase (Iso-C16:0) (EC 6.2.1.3), no gene assigned.
- ATP + CoA + fa11 => PPi + AMP + Iso-C17:0 CoA in the cytosol. fatty-acid--CoA ligase (Iso-C17:0) (EC 6.2.1.3), no gene assigned.
- H2O + Icosanoyl-CoA => 2 H+ + CoA + Arachidic acid in the cytosol. Icosanoyl-CoA hydrolase (EC 3.1.2.2), no gene assigned. KEGG R08175; MetaNetX MNXR111749.
- H2O + Oleoyl-CoA => H+ + CoA + Oleate in the cytosol. Oleoyl-CoA hydrolase (EC 3.1.2.2), no gene assigned. KEGG R08176; MetaNetX MNXR111750.
- ATP + CoA + Oleate => PPi + H+ + AMP + cis-octadec-9-enoyl-coa in the cytosol. acyl coa transferase (c18:1(c9)) (EC 6.2.1.3), no gene assigned. MetaNetX MNXR122919.
- H2O + Linoleoyl-CoA => 2 H+ + CoA + Linoleate in the cytosol. Linoleoyl-CoA hydrolase (EC 3.1.2.2), no gene assigned. KEGG R08177; MetaNetX MNXR99136.
- H2O + alpha-Linolenoyl-CoA => 2 H+ + CoA + Linolenate in the cytosol. rxn11713 (EC 3.1.2.2), no gene assigned. KEGG R08178; MetaNetX MNXR99138.
- H2O + (5Z,8Z,11Z,14Z,17Z)-Icosapentaenoyl-CoA => 2 H+ + CoA + Eicosapentaenoic acid in the cytosol. rxn11714 (EC 3.1.2.2), no gene assigned. KEGG R08179; MetaNetX MNXR111751.
- H2O + (4Z,7Z,10Z,13Z,16Z,19Z)-Docosahexaenoyl-CoA => 2 H+ + CoA + Docosahexaenoic acid in the cytosol. rxn11715 (EC 3.1.2.2), no gene assigned. KEGG R08180; MetaNetX MNXR111752.
- H2O + gamma-Linolenoyl-CoA => 2 H+ + CoA + Gamolenic acid in the cytosol. rxn11716 (EC 3.1.2.2), no gene assigned. KEGG R08181; MetaNetX MNXR111753.
- H2O + 8,11,14-Icosatrienoyl-CoA => 2 H+ + CoA + 8,11,14-Icosatrienoate in the cytosol. rxn11717 (EC 3.1.2.2), no gene assigned. KEGG R08182; MetaNetX MNXR111754.
- H2O + Arachidonyl-CoA => 2 H+ + CoA + Arachidonate in the cytosol. rxn11718 (EC 3.1.2.2), no gene assigned. KEGG R08183; MetaNetX MNXR111755.